One subsystem of AGORA 1.03 Mogibacterium timidum ATCC 33093, a genome-scale metabolic model of Mogibacterium timidum ATCC 33093: 4 reactions and 9 genes.

1. 3, 4-Dihydroxyphenylethyleneglycol:NAD+ Oxidoreductase, EC 1.1.1.1
   3,4-Dihydroxymandelaldehyde + H+ + NADH <=> 3,4-Dihydroxyphenylethyleneglycol + NAD+  (cytosol)
   Genes: g.212219.CDS.5 or g.212219.CDS.1435 or g.212219.CDS.350

2. phenylacetate-CoA ligase (hydroxyphenylacetate)
   4-hydroxyphenylacetate + ATP + CoA <=> AMP + 4-Hydroxyphenylacetyl-CoA + Diphosphate  (cytosol)

3. indolepyruvate ferredoxin oxidoreductase (hydroxyphenylpyvurate)
   3-(4-hydroxyphenyl)pyruvate + CoA + Oxidized ferredoxin + H+ <=> CO2 + Reduced ferredoxin + 4-Hydroxyphenylacetyl-CoA  (cytosol)

4. Tyrosine Transaminase, EC 2.6.1.1, 2.6.1.5, 2.6.1.57
   2-Oxoglutarate + L-tyrosine <=> 3-(4-hydroxyphenyl)pyruvate + L-glutamate(1-)  (cytosol)
   Genes: (g.212219.CDS.1507 or g.212219.CDS.1485 or g.212219.CDS.790 or g.212219.CDS.278) or (g.212219.CDS.1485 or g.212219.CDS.1507) or (unknown gene and (g.212219.CDS.255 or g.212219.CDS.1454))

Subsystem: Tyrosine metabolism